filtered-Reactions.tbl (DriesClose/Validation-PaRMMoSaHN): L-aspartate degradation II (aerobic)
Organism: an organism or community that the file does not name
3 reactions and 1 gene.

1. L-Glutamate:ammonia ligase (ADP-forming), EC 6.3.1.2
   NH3 + ATP + L-Glutamate -> H+ + ADP + Phosphate + L-Glutamine  (cytosol)
   Genes: BPNJPA_12840

2. glutamine synthetase, putative, EC 6.3.1.2
   NH3 + ATP + Undecaprenyl-diphospho-N-acetylmuramoyl-(N-acetylglucosamine)-L-alanyl-D-glutamyl-L-lysyl-D-alanyl-D-alanine -> H+ + ADP + Phosphate + Undecaprenyl-diphospho-N-acetylmuramoyl-(N-acetylglucosamine)-L-alanyl-D-glutaminyl-L-lysyl-D-alanyl-D-alanine  (cytosol)
   Genes: BPNJPA_12840

3. glutamine synthetase, putative, EC 6.3.1.2
   NH3 + ATP + Undecaprenyl-diphospho-N-acetylmuramoyl--N-acetylglucosamine-L-ala-D-glu-meso-2-6-diaminopimeloyl-D-ala-D-ala -> H+ + ADP + Phosphate + Undecaprenyl-diphospho-N-acetylmuramoyl-(N-acetylglucosamine)-L-alanyl-D-glutaminyl-meso-2,6-diaminopimeloyl-D-alanyl-D-alanine  (cytosol)
   Genes: BPNJPA_12840